Retinol metabolism in Lactiplantibacillus plantarum
Subsystem of Lactobacillus plantarum strain LL441 (Tjmoutinho/Lactobacillus), a genome-scale metabolic model of Lactiplantibacillus plantarum. It holds 4 reactions and 7 genes.
The model file names no subsystems; reactions are grouped by the subsystem or pathway that their identifiers have in BiGG, VMH, KEGG or MetaCyc, so a group may be only a fragment of its pathway.

1. Palmitoyl-CoA:retinol O-acyltransferase, EC 2.3.1.76
   Palmitoyl-CoA + Retinol ⇌ CoA + Retinol palmitate  (cytosol)
   Genes: 1590_._309_._peg_._1743

2. Acyl-CoA:retinol O-acyltransferase, EC 2.3.1.76
   Retinol + Acyl-CoA ⇌ CoA + H+ + Retinyl ester  (cytosol)
   Genes: 1590_._309_._peg_._1743

3. Retinol:NAD+ oxidoreductase, EC 1.1.1.1, 1.1.1.105
   NAD + Retinol ⇌ NADH + H+ + Retinal  (cytosol)
   Genes: 1590_._309_._peg_._1382 or 1590_._309_._peg_._2429 or 1590_._309_._peg_._2646 or 1590_._309_._peg_._3031 or 1590_._309_._peg_._3032 or 1590_._309_._peg_._801

4. Palmitoyl-CoA:retinol O-acyltransferase, EC 2.3.1.76
   Palmitoyl-CoA + 11-cis-Retinol ⇌ CoA + 11-cis-Retinyl palmitate  (cytosol)
   Genes: 1590_._309_._peg_._1743

Genes: 1590_._309_._peg_._1743, 1590_._309_._peg_._1382, 1590_._309_._peg_._2429, 1590_._309_._peg_._2646, 1590_._309_._peg_._3031, 1590_._309_._peg_._3032, 1590_._309_._peg_._801